Biosynthesis of unsaturated fatty acids - Brevundimonas sp. 'scallop'
KEGG pathway bres01040
Organism: Brevundimonas sp. 'scallop' (Prokaryotes > Bacteria > Alphaproteobacteria > Brevundimonas)
Genes are placed on KEGG's reference pathway by orthology. The organism may not use every step.
Class: Metabolism > Lipid metabolism

## Reactions
  Palmitoyl-CoA => Hexadecanoic acid. Palmitoyl-CoA + H2O <=> CoA + Hexadecanoic acid (R01274, EC 3.1.2.2, 3.1.2.-). Catalysed by acyl-CoA thioesterase I: E4341_12005, E4341_12380; acyl-CoA thioesterase: E4341_03090.
  Stearoyl-CoA => Oleoyl-CoA. Stearoyl-CoA + 2 Ferrocytochrome b5 + Oxygen + 2 H+ <=> Oleoyl-CoA + 2 Ferricytochrome b5 + 2 H2O (R02222, EC 1.14.19.1). Catalysed by stearoyl-CoA desaturase (Delta-9 desaturase): E4341_02540.
  Palmitoyl-CoA => Palmitoleoyl-CoA. Palmitoyl-CoA + 2 Ferrocytochrome b5 + Oxygen + 2 H+ <=> Palmitoleoyl-CoA + 2 Ferricytochrome b5 + 2 H2O (R12173, EC 1.14.19.1). Catalysed by stearoyl-CoA desaturase (Delta-9 desaturase): E4341_02540.
